Carbon metabolism - Magnetospirillum gryphiswaldense MSR-1
KEGG pathway mgry01200
Organism: Magnetospirillum gryphiswaldense MSR-1 (Prokaryotes > Bacteria > Alphaproteobacteria > Magnetospirillum)
The steps and any description are KEGG's general ones. This genome's genes are matched to them by orthology.
Class: Pathway map

Carbon metabolism is the most basic aspect of life. This map presents an overall view of central carbon metabolism, where the number of carbons is shown for each compound denoted by a circle, excluding a cofactor (CoA, CoM, THF, or THMPT) that is replaced by an asterisk. The map contains carbon utilization pathways of glycolysis (map00010), pentose phosphate pathway (map00030), and citrate cycle (map00020), and six known carbon fixation pathways (map00710 and map00720) as well as some pathways of methane metabolism (map00680). The six carbon fixation pathways are: (1) reductive pentose phosphate cycle (Calvin cycle) in plants and cyanobacteria that perform oxygenic photosynthesis, (2) reductive citrate cycle in photosynthetic green sulfur bacteria and some chemolithoautotrophs, (3) 3-hydroxypropionate bi-cycle in photosynthetic green nonsulfur bacteria, two variants of 4-hydroxybutyrate pathways in Crenarchaeota called (4) hydroxypropionate-hydroxybutyrate cycle and (5) dicarboxylate-hydroxybutyrate cycle, and (6) reductive acetyl-CoA pathway in methanogenic bacteria.

Reductive pentose phosphate cycle (Calvin cycle) (module M00165, complete in this genome)
1) CO2 + D-Ribulose 1,5-bisphosphate => 3-Phospho-D-glycerate. D-Ribulose 1,5-bisphosphate + CO2 + H2O <=> 2 3-Phospho-D-glycerate (R00024, EC 4.1.1.39). Catalysed by ribulose-bisphosphate carboxylase large chain: cbbM (MSR1_14470).
2) 3-Phospho-D-glycerate <=> 3-Phospho-D-glyceroyl phosphate. ATP + 3-Phospho-D-glycerate <=> ADP + 3-Phospho-D-glyceroyl phosphate (R01512, EC 2.7.2.3). Catalysed by phosphoglycerate kinase: pgk (MSR1_32390).
3) 3-Phospho-D-glyceroyl phosphate <=> D-Glyceraldehyde 3-phosphate. D-Glyceraldehyde 3-phosphate + Orthophosphate + NAD+ <=> 3-Phospho-D-glyceroyl phosphate + NADH + H+ (R01061, EC 1.2.1.12). Catalysed by glyceraldehyde 3-phosphate dehydrogenase (phosphorylating): gapA (MSR1_32380).
4) D-Glyceraldehyde 3-phosphate <=> Glycerone phosphate (R01015, EC 5.3.1.1). Catalysed by triosephosphate isomerase (TIM): tpiA (MSR1_13010).
5) D-Glyceraldehyde 3-phosphate + Glycerone phosphate <=> D-Fructose 1,6-bisphosphate. D-Fructose 1,6-bisphosphate <=> Glycerone phosphate + D-Glyceraldehyde 3-phosphate (R01068, EC 4.1.2.13). Catalysed by fructose-bisphosphate aldolase, class II: fda (MSR1_38710).
6) D-Fructose 1,6-bisphosphate => D-Fructose 6-phosphate. D-Fructose 1,6-bisphosphate + H2O <=> D-Fructose 6-phosphate + Orthophosphate (R00762, EC 3.1.3.11). Catalysed by fructose-1,6-bisphosphatase II: glpX_2 (MSR1_38740); fructose-1,6-bisphosphatase I: fbp (MSR1_12030); fructose-1,6-bisphosphatase II / sedoheptulose-1,7-bisphosphatase: glpX_1 (MSR1_23660).
7) D-Fructose 6-phosphate + D-Glyceraldehyde 3-phosphate <=> D-Erythrose 4-phosphate + D-Xylulose 5-phosphate (R01067, EC 2.2.1.1). Catalysed by transketolase: tktA (MSR1_38720).
8) D-Erythrose 4-phosphate + Glycerone phosphate => Sedoheptulose 1,7-bisphosphate. Sedoheptulose 1,7-bisphosphate <=> Glycerone phosphate + D-Erythrose 4-phosphate (R01829, EC 4.1.2.13). Catalysed by fructose-bisphosphate aldolase, class II: fda.
9) From the product of step 7: D-Erythrose 4-phosphate + D-Fructose 6-phosphate <=> Sedoheptulose 7-phosphate + D-Glyceraldehyde 3-phosphate. Sedoheptulose 7-phosphate + D-Glyceraldehyde 3-phosphate <=> D-Erythrose 4-phosphate + D-Fructose 6-phosphate (R08575, EC 2.2.1.2). Catalysed by transaldolase: tal (MSR1_01730).
10) From the product of step 8: Sedoheptulose 1,7-bisphosphate => Sedoheptulose 7-phosphate. Sedoheptulose 1,7-bisphosphate + H2O <=> Sedoheptulose 7-phosphate + Orthophosphate (R01845, EC 3.1.3.11, 3.1.3.37). Catalysed by fructose-1,6-bisphosphatase II / sedoheptulose-1,7-bisphosphatase: glpX_1.
11) Sedoheptulose 7-phosphate + D-Glyceraldehyde 3-phosphate <=> D-Ribose 5-phosphate + D-Xylulose 5-phosphate (R01641, EC 2.2.1.1). Catalysed by transketolase: tktA.
12) D-Ribose 5-phosphate <=> D-Ribulose 5-phosphate (R01056, EC 5.3.1.6). Catalysed by ribose 5-phosphate isomerase B: ywlF (MSR1_10850).
13) From the product of step 11: D-Xylulose 5-phosphate <=> D-Ribulose 5-phosphate. D-Ribulose 5-phosphate <=> D-Xylulose 5-phosphate (R01529, EC 5.1.3.1). Catalysed by ribulose-phosphate 3-epimerase: rpe (MSR1_38700).
14) D-Ribulose 5-phosphate => D-Ribulose 1,5-bisphosphate. ATP + D-Ribulose 5-phosphate <=> ADP + D-Ribulose 1,5-bisphosphate (R01523, EC 2.7.1.19). Catalysed by phosphoribulokinase: cfxP (MSR1_14480), prk (MSR1_38730).

Glycolysis (Embden-Meyerhof pathway), glucose => pyruvate (module M00001, complete in this genome)
1) alpha-D-Glucose => alpha-D-Glucose 6-phosphate. ATP + alpha-D-Glucose <=> ADP + alpha-D-Glucose 6-phosphate (R01786, EC 2.7.1.2). Catalysed by glucokinase: glk (MSR1_14080).
2) alpha-D-Glucose 6-phosphate <=> D-Fructose 6-phosphate (R13199, EC 5.3.1.9). Catalysed by glucose-6-phosphate isomerase: pgi (MSR1_35110).
3) D-Fructose 6-phosphate => D-Fructose 1,6-bisphosphate. ATP + D-Fructose 6-phosphate <=> ADP + D-Fructose 1,6-bisphosphate (R00756, EC 2.7.1.11). Catalysed by ATP-dependent phosphofructokinase / diphosphate-dependent phosphofructokinase: pfp (MSR1_01340), pfkA1 (MSR1_07750).
4) D-Fructose 1,6-bisphosphate <=> Glycerone phosphate + D-Glyceraldehyde 3-phosphate. Reaction R01068 (fda), as in step 5 of module M00165.
5) Glycerone phosphate <=> D-Glyceraldehyde 3-phosphate. Reaction R01015 (tpiA), as in step 4 of module M00165.
6) D-Glyceraldehyde 3-phosphate <=> 3-Phospho-D-glyceroyl phosphate. Reaction R01061 (gapA), as in step 3 of module M00165.
7) 3-Phospho-D-glyceroyl phosphate <=> 3-Phospho-D-glycerate. Reaction R01512 (pgk), as in step 2 of module M00165.
8) 3-Phospho-D-glycerate <=> 2-Phospho-D-glycerate. 2-Phospho-D-glycerate <=> 3-Phospho-D-glycerate (R01518, EC 5.4.2.12). Catalysed by 2,3-bisphosphoglycerate-independent phosphoglycerate mutase: gpmI (MSR1_34920).
9) 2-Phospho-D-glycerate <=> Phosphoenolpyruvate. 2-Phospho-D-glycerate <=> Phosphoenolpyruvate + H2O (R00658, EC 4.2.1.11). Catalysed by enolase 1/2/3: eno (MSR1_12970).
10) Phosphoenolpyruvate => Pyruvate. ATP + Pyruvate <=> ADP + Phosphoenolpyruvate (R00200, EC 2.7.1.40). Catalysed by pyruvate kinase: ttuE (MSR1_01980).

Citrate cycle (TCA cycle, Krebs cycle) (module M00009, complete in this genome)
1) Acetyl-CoA + Oxaloacetate <=> Citrate. Citrate + CoA <=> Acetyl-CoA + H2O + Oxaloacetate (R00351, EC 2.3.3.1). Catalysed by citrate synthase: gltA (MSR1_09220).
2) Citrate => Isocitrate. Citrate <=> cis-Aconitate + H2O (R01325, EC 4.2.1.3). Catalysed by aconitate hydratase 2 / 2-methylisocitrate dehydratase: acnB (MSR1_29060). Then: Isocitrate <=> cis-Aconitate + H2O (R01900, EC 4.2.1.3). Catalysed by aconitate hydratase 2 / 2-methylisocitrate dehydratase: acnB. Alternatively: Citrate <=> Isocitrate (R01324, EC 4.2.1.3). Catalysed by aconitate hydratase 2 / 2-methylisocitrate dehydratase: acnB.
3) Isocitrate => 2-Oxoglutarate. Isocitrate + NADP+ <=> Oxalosuccinate + NADPH + H+ (R01899, EC 1.1.1.42). Catalysed by isocitrate dehydrogenase: icd (MSR1_23020). Then: Oxalosuccinate <=> 2-Oxoglutarate + CO2 (R00268, EC 1.1.1.42). Catalysed by isocitrate dehydrogenase: icd. Alternatively: Isocitrate + NADP+ <=> 2-Oxoglutarate + CO2 + NADPH + H+ (R00267, EC 1.1.1.42). Catalysed by isocitrate dehydrogenase: icd.
4) 2-Oxoglutarate + Enzyme N6-(lipoyl)lysine => [Dihydrolipoyllysine-residue succinyltransferase] S-succinyldihydrolipoyllysine. 2-Oxoglutarate + Thiamin diphosphate <=> 3-Carboxy-1-hydroxypropyl-ThPP + CO2 (R00621, EC 1.2.4.2). Catalysed by 2-oxoglutarate dehydrogenase E1 component: sucA (MSR1_27360). Then: 3-Carboxy-1-hydroxypropyl-ThPP + Enzyme N6-(lipoyl)lysine <=> [Dihydrolipoyllysine-residue succinyltransferase] S-succinyldihydrolipoyllysine + Thiamin diphosphate (R03316, EC 1.2.4.2). Catalysed by 2-oxoglutarate dehydrogenase E1 component: sucA. Alternatively: 2-Oxoglutarate + Enzyme N6-(lipoyl)lysine <=> [Dihydrolipoyllysine-residue succinyltransferase] S-succinyldihydrolipoyllysine + CO2 (R01700, EC 1.2.4.2). Catalysed by 2-oxoglutarate dehydrogenase E1 component: sucA.
5) [Dihydrolipoyllysine-residue succinyltransferase] S-succinyldihydrolipoyllysine => Succinyl-CoA + Enzyme N6-(dihydrolipoyl)lysine. Succinyl-CoA + Enzyme N6-(dihydrolipoyl)lysine <=> CoA + [Dihydrolipoyllysine-residue succinyltransferase] S-succinyldihydrolipoyllysine (R02570, EC 2.3.1.61). Catalysed by 2-oxoglutarate dehydrogenase E2 component (dihydrolipoamide succinyltransferase): sucB (MSR1_27350).
6) Enzyme N6-(dihydrolipoyl)lysine => Enzyme N6-(lipoyl)lysine. Enzyme N6-(dihydrolipoyl)lysine + NAD+ <=> Enzyme N6-(lipoyl)lysine + NADH + H+ (R07618, EC 1.8.1.4). Catalysed by dihydrolipoyl dehydrogenase: lpd (MSR1_12880), lpd3 (MSR1_27340).
7) Succinyl-CoA <=> Succinate. ATP + Succinate + CoA <=> ADP + Orthophosphate + Succinyl-CoA (R00405, EC 6.2.1.5). Catalysed by succinyl-CoA synthetase alpha subunit: sucD (MSR1_27370); succinyl-CoA synthetase beta subunit: sucC (MSR1_27380).
8) Succinate <=> Fumarate. Quinone + Succinate <=> Hydroquinone + Fumarate (R02164, EC 1.3.5.1). Catalysed by succinate dehydrogenase flavoprotein subunit: sdhA (MSR1_22120); succinate dehydrogenase iron-sulfur subunit: sdhB (MSR1_22110); succinate dehydrogenase cytochrome b subunit: sdhC (MSR1_22140); succinate dehydrogenase membrane anchor subunit: MSR1_22130.
9) Fumarate <=> (S)-Malate. (S)-Malate <=> Fumarate + H2O (R01082, EC 4.2.1.2). Catalysed by fumarate hydratase, class I: fumA (MSR1_07890).
10) (S)-Malate <=> Oxaloacetate. (S)-Malate + NAD+ <=> Oxaloacetate + NADH + H+ (R00342, EC 1.1.1.37). Catalysed by malate dehydrogenase: mdh (MSR1_27390).

Glycine cleavage system (module M00621, complete in this genome)
1) Glycine + Lipoylprotein <=> [Protein]-S8-aminomethyldihydrolipoyllysine + CO2 (R03425, EC 1.4.4.2). Catalysed by glycine cleavage system P protein (glycine dehydrogenase) subunit 1: gcvPA (MSR1_34840); glycine cleavage system P protein (glycine dehydrogenase) subunit 2: gcvPB (MSR1_34850).
2) [Protein]-S8-aminomethyldihydrolipoyllysine + Tetrahydrofolate <=> Dihydrolipoylprotein + 5,10-Methylenetetrahydrofolate + Ammonia (R04125, EC 2.1.2.10). Catalysed by glycine cleavage system T protein (aminomethyltransferase): gcvT (MSR1_34820).
3) Dihydrolipoylprotein => Lipoylprotein. Dihydrolipoylprotein + NAD+ <=> Lipoylprotein + NADH + H+ (R03815, EC 1.8.1.4). Catalysed by dihydrolipoyl dehydrogenase: lpd, lpd3.
4) From the substrate of step 2: Glycine + Tetrahydrofolate => Ammonia + 5,10-Methylenetetrahydrofolate. Glycine + Tetrahydrofolate + NAD+ <=> 5,10-Methylenetetrahydrofolate + Ammonia + CO2 + NADH + H+ (R01221, EC 1.4.1.27). Catalysed by glycine cleavage system P protein (glycine dehydrogenase) subunit 1: gcvPA; glycine cleavage system P protein (glycine dehydrogenase) subunit 2: gcvPB; dihydrolipoyl dehydrogenase: lpd, lpd3; glycine cleavage system T protein (aminomethyltransferase): gcvT; glycine cleavage system H protein: gcvH (MSR1_34830).

Serine biosynthesis, glycerate-3P => serine (module M00020, complete in this genome)
1) 3-Phospho-D-glycerate => 3-Phosphonooxypyruvate. 3-Phospho-D-glycerate + NAD+ <=> 3-Phosphonooxypyruvate + NADH + H+ (R01513, EC 1.1.1.95). Catalysed by D-3-phosphoglycerate dehydrogenase / 2-oxoglutarate reductase: serA (MSR1_06200).
2) 3-Phosphonooxypyruvate => O-Phospho-L-serine. O-Phospho-L-serine + 2-Oxoglutarate <=> 3-Phosphonooxypyruvate + L-Glutamate (R04173, EC 2.6.1.52). Catalysed by phosphoserine aminotransferase: serC (MSR1_06190).
3) O-Phospho-L-serine => L-Serine. O-Phospho-L-serine + H2O <=> L-Serine + Orthophosphate (R00582, EC 3.1.3.3). Catalysed by phosphoserine phosphatase: serB (MSR1_17690).

Propanoyl-CoA metabolism, propanoyl-CoA => succinyl-CoA (module M00741, complete in this genome)
1) Propanoyl-CoA => (S)-Methylmalonyl-CoA. ATP + Propanoyl-CoA + HCO3- <=> ADP + Orthophosphate + (S)-Methylmalonyl-CoA (R01859, EC 6.4.1.3). Catalysed by propionyl-CoA carboxylase alpha subunit: accA1_3 (MSR1_28800); propionyl-CoA carboxylase beta subunit: accD5 (MSR1_28810).
2) (S)-Methylmalonyl-CoA => (R)-Methylmalonyl-CoA. (R)-Methylmalonyl-CoA <=> (S)-Methylmalonyl-CoA (R02765, EC 5.1.99.1). Catalysed by methylmalonyl-CoA/ethylmalonyl-CoA epimerase: MSR1_11610.
3) (R)-Methylmalonyl-CoA <=> Succinyl-CoA (R00833, EC 5.4.99.2). Catalysed by methylmalonyl-CoA mutase: scpA_2 (MSR1_29810).

Cysteine biosynthesis, serine => cysteine (module M00021, complete in this genome)
1) L-Serine => O-Acetyl-L-serine. L-Serine + Acetyl-CoA <=> O-Acetyl-L-serine + CoA (R00586, EC 2.3.1.30). Catalysed by serine O-acetyltransferase: cysE (MSR1_08520), MSR1_23820.
2) O-Acetyl-L-serine + Hydrogen sulfide => L-Cysteine. O-Acetyl-L-serine + Hydrogen sulfide <=> L-Cysteine + Acetate (R00897, EC 2.5.1.47). Catalysed by cysteine synthase: cysK (MSR1_06030), cysK1 (MSR1_34690).

Phosphate acetyltransferase-acetate kinase pathway, acetyl-CoA => acetate (module M00579, complete in this genome)
1) Acetyl-CoA <=> Acetyl phosphate. Acetyl-CoA + Orthophosphate <=> CoA + Acetyl phosphate (R00230, EC 2.3.1.8). Catalysed by phosphate acetyltransferase: pta (MSR1_12440).
2) Acetyl phosphate <=> Acetate. ATP + Acetate <=> ADP + Acetyl phosphate (R00315, EC 2.7.2.1). Catalysed by acetate kinase: ackA (MSR1_12430).

CAM (Crassulacean acid metabolism), light (module M00169, complete in this genome)
1) (S)-Malate <=> Pyruvate + CO2. (S)-Malate + NADP+ <=> Pyruvate + CO2 + NADPH + H+ (R00216, EC 1.1.1.40). Catalysed by malate dehydrogenase (oxaloacetate-decarboxylating)(NADP+): maeB (MSR1_27640), tme (MSR1_29390).
2) Pyruvate => Phosphoenolpyruvate. ATP + Pyruvate + Orthophosphate <=> AMP + Phosphoenolpyruvate + Diphosphate (R00206, EC 2.7.9.1). Catalysed by pyruvate, orthophosphate dikinase: ppdK (MSR1_39470).

Ethylmalonyl pathway (module M00373, partly present)
1) Acetyl-CoA <=> Acetoacetyl-CoA. 2 Acetyl-CoA <=> CoA + Acetoacetyl-CoA (R00238, EC 2.3.1.9). Catalysed by acetyl-CoA C-acetyltransferase: phbA (MSR1_04790), thlA (MSR1_20050).
2) Acetoacetyl-CoA <=> (R)-3-Hydroxybutanoyl-CoA. (R)-3-Hydroxybutanoyl-CoA + NADP+ <=> Acetoacetyl-CoA + NADPH + H+ (R01977, EC 1.1.1.36). Catalysed by acetoacetyl-CoA reductase: phbB (MSR1_04800).
3) (R)-3-Hydroxybutanoyl-CoA <=> Crotonoyl-CoA. (R)-3-Hydroxybutanoyl-CoA <=> Crotonoyl-CoA + H2O (R03027, EC 4.2.1.55). Catalysed by 3-hydroxybutyryl-CoA dehydratase: phaJ (MSR1_22260).
4) Crotonoyl-CoA => (2S)-Ethylmalonyl-CoA. (2S)-Ethylmalonyl-CoA + NADP+ <=> Crotonoyl-CoA + CO2 + NADPH + H+ (R09291, EC 1.3.1.85). Catalysed by crotonyl-CoA carboxylase/reductase: ccrA2 (MSR1_36920).
5) (2S)-Ethylmalonyl-CoA <=> (2R)-Ethylmalonyl-CoA (R09979, EC 5.1.99.1). Catalysed by methylmalonyl-CoA/ethylmalonyl-CoA epimerase: MSR1_11610.
6) (2R)-Ethylmalonyl-CoA <=> (2S)-Methylsuccinyl-CoA (R09292, EC 5.4.99.63). Catalysed by ethylmalonyl-CoA mutase: scpA_3 (MSR1_36930).
7) (2S)-Methylsuccinyl-CoA => 2-Methylfumaryl-CoA. (2S)-Methylsuccinyl-CoA + Electron-transferring flavoprotein <=> 2-Methylfumaryl-CoA + Reduced electron-transferring flavoprotein (R09293, EC 1.3.8.12). Catalysed by (2S)-methylsuccinyl-CoA dehydrogenase: mmgC_5 (MSR1_36910).
8) 2-Methylfumaryl-CoA <=> L-erythro-3-Methylmalyl-CoA. L-erythro-3-Methylmalyl-CoA <=> 2-Methylfumaryl-CoA + H2O (R05076, EC 4.2.1.148). Catalysed by 2-methylfumaryl-CoA hydratase: MSR1_22170.
9) L-erythro-3-Methylmalyl-CoA <=> Propanoyl-CoA + Glyoxylate. Propanoyl-CoA + Glyoxylate <=> L-erythro-3-Methylmalyl-CoA (R00934, EC 4.1.3.24). Catalysed by malyl-CoA/(S)-citramalyl-CoA lyase: mcl1 (MSR1_29830).
10) Glyoxylate <=> L-Malyl-CoA. L-Malyl-CoA <=> Acetyl-CoA + Glyoxylate (R00473, EC 4.1.3.24). Catalysed by malyl-CoA/(S)-citramalyl-CoA lyase: mcl1.
11) L-Malyl-CoA => (S)-Malate. Reaction R10612. No gene is listed for this step.
12) From the product of step 9: Propanoyl-CoA => (S)-Methylmalonyl-CoA. Reaction R01859 (accA1_3, accD5), as in step 1 of module M00741.
13) (S)-Methylmalonyl-CoA => (R)-Methylmalonyl-CoA. Reaction R02765 (MSR1_11610), as in step 2 of module M00741.
14) (R)-Methylmalonyl-CoA => Succinyl-CoA. Reaction R00833 (scpA_2), as in step 3 of module M00741.

Reductive citrate cycle (Arnon-Buchanan cycle) (module M00173, partly present)
1) Acetyl-CoA <=> Pyruvate. 2 Reduced ferredoxin + Acetyl-CoA + CO2 + 2 H+ <=> 2 Oxidized ferredoxin + Pyruvate + CoA (R01196, EC 1.2.7.1). Catalysed by pyruvate ferredoxin oxidoreductase alpha subunit: porA (MSR1_11920); pyruvate ferredoxin oxidoreductase beta subunit: porB (MSR1_11930); pyruvate ferredoxin oxidoreductase gamma subunit: porC (MSR1_11910).
2) Pyruvate => Phosphoenolpyruvate. Reaction R00206 (ppdK), as in step 2 of module M00169.
3) Phosphoenolpyruvate => Oxaloacetate. Orthophosphate + Oxaloacetate <=> H2O + Phosphoenolpyruvate + CO2 (R00345, EC 4.1.1.31). Catalysed by phosphoenolpyruvate carboxylase: ppc (MSR1_20500).
4) Oxaloacetate <=> (S)-Malate. Reaction R00342 (mdh), as in step 10 of module M00009.
5) (S)-Malate <=> Fumarate. Reaction R01082 (fumA), as in step 9 of module M00009.
6) Fumarate <=> Succinate. Reaction R02164 (sdhA, sdhB, sdhC, MSR1_22130), as in step 8 of module M00009.
7) Succinate <=> Succinyl-CoA. Reaction R00405 (sucD, sucC), as in step 7 of module M00009.
8) Succinyl-CoA <=> 2-Oxoglutarate. Reaction R01197. No gene is listed for this step.
9) 2-Oxoglutarate <=> Isocitrate. Reaction R00267 (icd), as in step 3 of module M00009.
10) Isocitrate => cis-Aconitate. Reaction R01900 (acnB), as in step 2 of module M00009.
11) cis-Aconitate => Citrate. Reaction R01325 (acnB), as in step 2 of module M00009.
12) Citrate => (3S)-Citryl-CoA. Reaction R01322. No gene is listed for this step.
13) (3S)-Citryl-CoA => Oxaloacetate + Acetyl-CoA. Reaction R00354. No gene is listed for this step.

Formaldehyde assimilation, serine pathway (module M00346, partly present)
1) Glycine => L-Serine. 5,10-Methylenetetrahydrofolate + Glycine + H2O <=> Tetrahydrofolate + L-Serine (R00945, EC 2.1.2.1). Catalysed by glycine hydroxymethyltransferase: glyA1 (MSR1_10860).
2) L-Serine => Hydroxypyruvate. L-Serine + Glyoxylate <=> Hydroxypyruvate + Glycine (R00588, EC 2.6.1.45). Catalysed by alanine-glyoxylate transaminase / serine-glyoxylate transaminase / serine-pyruvate transaminase: pucG (MSR1_19720).
3) Hydroxypyruvate => D-Glycerate. Reaction R01388. No gene is listed for this step.
4) D-Glycerate => 2-Phospho-D-glycerate. D-Glycerate + ATP <=> 2-Phospho-D-glycerate + ADP (R08572, EC 2.7.1.165). Catalysed by glycerate 2-kinase: ttuD (MSR1_16470).
5) 2-Phospho-D-glycerate <=> Phosphoenolpyruvate. Reaction R00658 (eno), as in step 9 of module M00001.
6) Phosphoenolpyruvate => Oxaloacetate. Reaction R00345 (ppc), as in step 3 of module M00173.
7) Oxaloacetate <=> (S)-Malate. Reaction R00342 (mdh), as in step 10 of module M00009.
8) (S)-Malate => L-Malyl-CoA. Reaction R01256. No gene is listed for this step.
9) L-Malyl-CoA <=> Glyoxylate. Reaction R00473 (mcl1), as in step 10 of module M00373.
10) Glyoxylate => Glycine. Reaction R00588 (pucG), as in step 2 of module M00346.

Further reactions
  Acetyl-CoA => Malonyl-CoA. ATP + Acetyl-CoA + HCO3- <=> ADP + Orthophosphate + Malonyl-CoA (R00742, EC 6.4.1.2). Catalysed by acetyl-CoA carboxylase, biotin carboxylase subunit: accC (MSR1_16790); acetyl-CoA carboxylase carboxyl transferase subunit alpha: accA (MSR1_33170); acetyl-CoA carboxylase carboxyl transferase subunit beta: accD (MSR1_05690); acetyl-CoA carboxylase biotin carboxyl carrier protein: accB (MSR1_16780).
  (3S)-Citramalyl-CoA <=> Acetyl-CoA + Pyruvate (R00237, EC 4.1.3.25). Catalysed by malyl-CoA/(S)-citramalyl-CoA lyase: mcl1.
  Crotonoyl-CoA <=> (S)-3-Hydroxybutanoyl-CoA. (S)-3-Hydroxybutanoyl-CoA <=> Crotonoyl-CoA + H2O (R03026, EC 4.2.1.150). Catalysed by short-chain-enoyl-CoA hydratase: echA8_1 (MSR1_07390).
  D-Ribulose 1,5-bisphosphate => 2-Phosphoglycolate + 3-Phospho-D-glycerate. D-Ribulose 1,5-bisphosphate + Oxygen <=> 3-Phospho-D-glycerate + 2-Phosphoglycolate (R03140, EC 4.1.1.39). Catalysed by ribulose-bisphosphate carboxylase large chain: cbbM.
  Glyoxylate + L-Glutamate => 2-Oxoglutarate + Glycine. Glycine + 2-Oxoglutarate <=> Glyoxylate + L-Glutamate (R00372, EC 2.6.1.44). Catalysed by alanine-glyoxylate transaminase / serine-glyoxylate transaminase / serine-pyruvate transaminase: pucG.
  Glyoxylate => Glycine. L-Alanine + Glyoxylate <=> Pyruvate + Glycine (R00369, EC 2.6.1.44). Catalysed by alanine-glyoxylate transaminase / serine-glyoxylate transaminase / serine-pyruvate transaminase: pucG.
  Acetate => Acetyl-CoA. ATP + Acetate + CoA <=> AMP + Diphosphate + Acetyl-CoA (R00235, EC 6.2.1.1). Catalysed by acetyl-CoA synthetase: acsA_1 (MSR1_04650), acsA_3 (MSR1_15070), acsA_4 (MSR1_24870), acsA_5 (MSR1_35620).
  10-Formyltetrahydrofolate => 5,10-Methenyltetrahydrofolate. 5,10-Methenyltetrahydrofolate + H2O <=> 10-Formyltetrahydrofolate + H+ (R01655, EC 3.5.4.9). Catalysed by methylenetetrahydrofolate dehydrogenase (NADP+) / methenyltetrahydrofolate cyclohydrolase: folD (MSR1_33530).
  5,10-Methenyltetrahydrofolate => 5,10-Methylenetetrahydrofolate. 5,10-Methylenetetrahydrofolate + NADP+ <=> 5,10-Methenyltetrahydrofolate + NADPH (R01220, EC 1.5.1.5). Catalysed by methylenetetrahydrofolate dehydrogenase (NADP+) / methenyltetrahydrofolate cyclohydrolase: folD.
  5,10-Methylenetetrahydrofolate => 5-Methyltetrahydrofolate. 5-Methyltetrahydrofolate + NAD+ <=> 5,10-Methylenetetrahydrofolate + NADH + H+ (R07168, EC 1.5.1.54). Catalysed by methylenetetrahydrofolate reductase (NADH): metF (MSR1_36970).
  Propanoyl-CoA => Propenoyl-CoA. Electron-transferring flavoprotein + Propanoyl-CoA <=> Reduced electron-transferring flavoprotein + Propenoyl-CoA (R04432, EC 1.3.8.1). Catalysed by butyryl-CoA dehydrogenase: mmgC_4 (MSR1_20060).
  D-Ribose 5-phosphate <=> 5-Phospho-alpha-D-ribose 1-diphosphate. ATP + D-Ribose 5-phosphate <=> AMP + 5-Phospho-alpha-D-ribose 1-diphosphate (R01049, EC 2.7.6.1). Catalysed by ribose-phosphate pyrophosphokinase: prs (MSR1_35340).
  (Z)-But-2-ene-1,2,3-tricarboxylate <=> (2S,3R)-3-Hydroxybutane-1,2,3-tricarboxylate. (2S,3R)-3-Hydroxybutane-1,2,3-tricarboxylate <=> (Z)-But-2-ene-1,2,3-tricarboxylate + H2O (R04425, EC 4.2.1.99). Catalysed by aconitate hydratase 2 / 2-methylisocitrate dehydratase: acnB.
  Pyruvate => Acetyl-CoA. Pyruvate + CoA + NAD+ <=> Acetyl-CoA + CO2 + NADH + H+ (R00209, EC 1.2.1.104). Catalysed by pyruvate dehydrogenase E1 component subunit alpha: acoA (MSR1_12930); pyruvate dehydrogenase E1 component subunit beta: bfmBAB (MSR1_12920); dihydrolipoyl dehydrogenase: lpd, lpd3; pyruvate dehydrogenase E2 component (dihydrolipoyllysine-residue acetyltransferase): pdhC (MSR1_12910).
  Butanoyl-CoA => Crotonoyl-CoA. Butanoyl-CoA + FAD <=> FADH2 + Crotonoyl-CoA (R01175, EC 1.3.8.1). Catalysed by butyryl-CoA dehydrogenase: mmgC_4.
  (S)-3-Hydroxybutanoyl-CoA <=> Acetoacetyl-CoA. (S)-3-Hydroxybutanoyl-CoA + NADP+ <=> Acetoacetyl-CoA + NADPH + H+ (R01976, EC 1.1.1.157). Catalysed by 3-hydroxybutyryl-CoA dehydrogenase: mmgB_1 (MSR1_14900), mmgB_2 (MSR1_24710), paaH (MSR1_29020).
  2-Oxoglutarate => Succinyl-CoA. 2-Oxoglutarate + CoA + NAD+ <=> Succinyl-CoA + CO2 + NADH + H+ (R08549, EC 1.2.1.105). Catalysed by 2-oxoglutarate dehydrogenase E1 component: sucA; dihydrolipoyl dehydrogenase: lpd, lpd3; 2-oxoglutarate dehydrogenase E2 component (dihydrolipoamide succinyltransferase): sucB.
  alpha-D-Glucose 6-phosphate <=> beta-D-Fructose 6-phosphate (R02740, EC 5.3.1.9). Catalysed by glucose-6-phosphate isomerase: pgi.
  L-Serine => Ammonia + Pyruvate. L-Serine <=> Pyruvate + Ammonia (R00220, EC 4.3.1.19). Catalysed by threonine dehydratase: tdcB (MSR1_11630).
  Formate => CO2. Formate + NAD+ <=> H+ + CO2 + NADH (R00519, EC 1.17.1.9). Catalysed by formate dehydrogenase major subunit: MSR1_05600; formate dehydrogenase iron-sulfur subunit: hndC (MSR1_05590); formate dehydrogenase subunit gamma: hndA (MSR1_05580).

Modules complete in this genome
  Serine biosynthesis, glycerate-3P => serine (M00020)
  Cysteine biosynthesis, serine => cysteine (M00021)
  Citrate cycle, first carbon oxidation, oxaloacetate => 2-oxoglutarate (M00010)
  Citrate cycle, second carbon oxidation, 2-oxoglutarate => oxaloacetate (M00011)
  Glycolysis, core module involving three-carbon compounds (M00002)
  PRPP biosynthesis, ribose-5P => PRPP (M00005)
  Glycolysis (Embden-Meyerhof pathway), glucose => pyruvate (M00001)
  Pentose phosphate pathway, non-oxidative phase, fructose-6P => ribose-5P (M00007)
  Citrate cycle (TCA cycle, Krebs cycle) (M00009)
  Propanoyl-CoA metabolism, propanoyl-CoA => succinyl-CoA (M00741)
  Glycine cleavage system (M00621)
  Phosphate acetyltransferase-acetate kinase pathway, acetyl-CoA => acetate (M00579)
  CAM (Crassulacean acid metabolism), dark (M00168)
  Pyruvate oxidation, pyruvate => acetyl-CoA (M00307)
  Reductive pentose phosphate cycle (Calvin cycle) (M00165)
  CAM (Crassulacean acid metabolism), light (M00169)
